Fatty acid biosynthesis in Synechococcus sp. CC9902
Subsystem of KBase model GCF_000012505.1, a genome-scale metabolic model of Synechococcus sp. CC9902. It holds 30 reactions and 10 genes.
The model file names no subsystems; reactions are grouped by the subsystem or pathway that their identifiers have in BiGG, VMH, KEGG or MetaCyc, so a group may be only a fragment of its pathway.

1. biotin-carboxyl-carrier-protein:carbon-dioxide ligase (ADP-forming) (rxn06672_c0), EC 6.3.4.14
   ATP + H2CO3 + Holo-[carboxylase] <=> ADP + Phosphate + H+ + Carboxybiotin-carboxyl-carrier protein  (cytosol)
   Genes: SYNCC9902_RS02090 and SYNCC9902_RS00155

2. Dodecanoyl-[acyl-carrier protein]:malonyl-CoA C-acyltransferase(decarboxylating, oxoacyl- and enoyl-reducing) (rxn05324_c0), EC 1.3.1.9, 2.3.1.86
   NADH + 2 H+ + (2E)-Dodecenoyl-[acp] => NAD + Dodecanoyl-ACP  (cytosol)
   Genes: SYNCC9902_RS01175

3. dodecanoyl-[acyl-carrier-protein]:malonyl-[acyl-carrier-protein] C-acyltransferase (decarboxylating) (rxn05345_c0), EC 2.3.1.179, 2.3.1.180, 2.3.1.41
   Dodecanoyl-ACP + Malonyl-acyl-carrierprotein- => CO2 + 3-oxotetradecanoyl-acp + ACP  (cytosol)
   Genes: SYNCC9902_RS01480 and SYNCC9902_RS02325 and SYNCC9902_RS00780

4. (3R)-3-Hydroxytetradecanoyl-[acyl-carrier-protein]:NADP+ oxidoreductase (rxn05342_c0), EC 1.1.1.100, 2.3.1.85, 2.3.1.86
   NADP + HMA <=> NADPH + 3-oxotetradecanoyl-acp  (cytosol)
   Genes: SYNCC9902_RS08815

5. [Acyl-carrier-protein] acetyltransferase (rxn05458_c0)
   CoA + H+ + hexadecanoyl-acp <=> Palmitoyl-CoA + ACP  (cytosol)
   Genes: SYNCC9902_RS01475

6. Malonyl-CoA:[acyl-carrier-protein] S-malonyltransferase (rxn05465_c0), EC 2.3.1.39, 2.3.1.85, 2.3.1.86
   H+ + Malonyl-CoA + ACP <=> CoA + Malonyl-acyl-carrierprotein-  (cytosol)
   Genes: SYNCC9902_RS01475

7. butyryl-[acyl-carrier protein]:malonyl-[acyl-carrier-protein] C-acyltransferase (decarboxylating) (rxn05346_c0), EC 2.3.1.179, 2.3.1.180, 2.3.1.41
   Butyryl-ACP + Malonyl-acyl-carrierprotein- => CO2 + 3-Oxohexanoyl-[acp] + ACP  (cytosol)
   Genes: SYNCC9902_RS01480 and SYNCC9902_RS02325 and SYNCC9902_RS00780

8. (3R)-3-Hydroxyhexanoyl-[acyl-carrier-protein]:NADP+ oxidoreductase (rxn05337_c0), EC 1.1.1.100, 2.3.1.85, 2.3.1.86
   NADP + D-3-Hydroxyhexanoyl-[acp] <=> NADPH + 3-Oxohexanoyl-[acp]  (cytosol)
   Genes: SYNCC9902_RS08815

9. acetyl-CoA:[acyl-carrier-protein] S-acetyltransferase (rxn05349_c0), EC 2.3.1.179, 2.3.1.180, 2.3.1.38
   Acetyl-CoA + ACP <=> CoA + Acetyl-ACP  (cytosol)
   Genes: SYNCC9902_RS01480 and SYNCC9902_RS02325 and SYNCC9902_RS00780

10. Acyl-[acyl-carrier-protein]:malonyl-[acyl-carrier-protein] C-acyltransferase (decarboxylating) (rxn05347_c0), EC 2.3.1.179, 2.3.1.180, 2.3.1.41
   Malonyl-acyl-carrierprotein- + Acetyl-ACP => CO2 + Acetoacetyl-ACP + ACP  (cytosol)
   Genes: SYNCC9902_RS02325 and SYNCC9902_RS01480 and SYNCC9902_RS00780

11. (3R)-3-Hydroxybutanoyl-[acyl-carrier protein]:NADP+ oxidoreductase (rxn05339_c0), EC 1.1.1.100, 2.3.1.85, 2.3.1.86
   NADP + (R)-3-Hydroxybutanoyl-[acyl-carrier protein] <=> NADPH + Acetoacetyl-ACP  (cytosol)
   Genes: SYNCC9902_RS08815

12. fatty-acyl-ACP synthase (n-C14:0ACP), mitochondrial (rxn09436_c0)
   H2O + 2 NADP + CO2 + Myristoyl-ACP + ACP => 2 NADPH + 2 H+ + Dodecanoyl-ACP + Malonyl-acyl-carrierprotein-  (cytosol)

13. hexanoyl-[acyl-carrier protein]:malonyl-[acyl-carrier-protein] C-acyltransferase (decarboxylating) (rxn05350_c0), EC 2.3.1.179, 2.3.1.180, 2.3.1.41
   H+ + Hexanoyl-ACP + Malonyl-acyl-carrierprotein- => CO2 + 3-oxooctanoyl-acp + ACP  (cytosol)
   Genes: SYNCC9902_RS01480 and SYNCC9902_RS02325 and SYNCC9902_RS00780

14. (3R)-3-Hydroxyoctanoyl-[acyl-carrier-protein]:NADP+ oxidoreductase (rxn05341_c0), EC 1.1.1.100, 2.3.1.85, 2.3.1.86
   NADP + (R)-3-Hydroxyoctanoyl-[acyl-carrier protein] <=> NADPH + H+ + 3-oxooctanoyl-acp  (cytosol)
   Genes: SYNCC9902_RS08815

15. Decanoyl-[acyl-carrier protein]:malonyl-[acyl-carrier-protein] C-acyltransferase (decarboxylating) (rxn05348_c0), EC 2.3.1.179, 2.3.1.180, 2.3.1.41
   Decanoyl-ACP + Malonyl-acyl-carrierprotein- => CO2 + 3-oxododecanoyl-acp + ACP  (cytosol)
   Genes: SYNCC9902_RS02325 and SYNCC9902_RS01480 and SYNCC9902_RS00780

16. (3R)-3-Hydroxydodecanoyl-[acyl-carrier-protein]:NADP+ oxidoreductase (rxn05340_c0), EC 1.1.1.100, 2.3.1.85, 2.3.1.86
   NADP + D-3-Hydroxydodecanoyl-[acp] <=> NADPH + 3-oxododecanoyl-acp  (cytosol)
   Genes: SYNCC9902_RS08815

17. Tetradecanoyl-[acyl-carrier protein]:malonyl-[acyl-carrier-protein] C-acyltransferase (decarboxylating) (rxn05344_c0), EC 2.3.1.179, 2.3.1.180, 2.3.1.41
   Myristoyl-ACP + Malonyl-acyl-carrierprotein- => CO2 + 3-oxohexadecanoyl-acp + ACP  (cytosol)
   Genes: SYNCC9902_RS02325 and SYNCC9902_RS01480 and SYNCC9902_RS00780

18. (3R)-3-Hydroxypalmitoyl-[acyl-carrier-protein]:NADP+ oxidoreductase (rxn05336_c0), EC 1.1.1.100, 2.3.1.85, 2.3.1.86
   NADP + R-3-hydroxypalmitoyl-acyl-carrierprotein- <=> NADPH + 3-oxohexadecanoyl-acp  (cytosol)
   Genes: SYNCC9902_RS08815

19. Octanoyl-[acyl-carrier protein]:malonyl-[acyl-carrier-protein] C-acyltransferase (decarboxylating) (rxn05343_c0), EC 2.3.1.179, 2.3.1.180, 2.3.1.41
   Octanoyl-ACP + Malonyl-acyl-carrierprotein- => CO2 + 3-oxodecanoyl-acp + ACP  (cytosol)
   Genes: SYNCC9902_RS02325 and SYNCC9902_RS01480 and SYNCC9902_RS00780

20. (3R)-3-Hydroxydecanoyl-[acyl-carrier-protein]:NADP+ oxidoreductase (rxn05338_c0), EC 1.1.1.100, 2.3.1.85, 2.3.1.86
   NADP + (R)-3-Hydroxydecanoyl-[acyl-carrier protein] <=> NADPH + H+ + 3-oxodecanoyl-acp  (cytosol)
   Genes: SYNCC9902_RS08815

21. Decanoyl-[acyl-carrier protein]:malonyl-CoA C-acyltransferase(decarboxylating, oxoacyl- and enoyl-reducing) (rxn05327_c0), EC 1.3.1.9, 2.3.1.86
   NADH + 2 H+ + (2E)-Decenoyl-[acp] => NAD + Decanoyl-ACP  (cytosol)
   Genes: SYNCC9902_RS01175

22. Butyryl-[acyl-carrier protein]:malonyl-CoA C-acyltransferase(decarboxylating, oxoacyl- and enoyl-reducing) (rxn05322_c0), EC 1.3.1.9, 2.3.1.86
   NADH + 2 H+ + But-2-enoyl-[acyl-carrier protein] => NAD + Butyryl-ACP  (cytosol)
   Genes: SYNCC9902_RS01175

23. rxn07579 (rxn07579_c0), EC 1.3.1.-, 1.3.1.9
   NADH + H+ + (2E)-Octadecenoyl-[acp] <=> NAD + Stearoyl-[acyl-carrier protein]  (cytosol)
   Genes: SYNCC9902_RS01175

24. fatty-acid--CoA ligase (hexadecenoate), peroxisomal (rxn09450_c0)
   ATP + CoA + hexadecenoate => PPi + AMP + Hexadecenoyl-CoA  (cytosol)
   Genes: SYNCC9902_RS03335

25. Octanoyl-[acyl-carrier protein]:malonyl-CoA C-acyltransferase(decarboxylating, oxoacyl- and enoyl-reducing) (rxn05325_c0), EC 1.3.1.9, 2.3.1.86
   NADH + H+ + (2E)-Octenoyl-[acp] => NAD + Octanoyl-ACP  (cytosol)
   Genes: SYNCC9902_RS01175

26. Palmitate:CoA ligase (AMP-forming) (rxn00947_c0), EC 6.2.1.3
   ATP + CoA + Palmitate => PPi + AMP + H+ + Palmitoyl-CoA  (cytosol)
   Genes: SYNCC9902_RS03335

27. Acetyl-CoA:carbon-dioxide ligase (ADP-forming) (rxn00533_c0), EC 6.4.1.2
   ATP + Acetyl-CoA + H2CO3 <=> ADP + Phosphate + H+ + Malonyl-CoA  (cytosol)
   Genes: SYNCC9902_RS05330

28. Hexadecanoyl-[acyl-carrier protein]:malonyl-CoA C-acyltransferase(decarboxylating, oxoacyl- and enoyl-reducing) (rxn05328_c0), EC 1.3.1.9, 2.3.1.86
   NADH + H+ + (2E)-Hexadecenoyl-[acp] => NAD + hexadecanoyl-acp  (cytosol)
   Genes: SYNCC9902_RS01175

29. Tetradecanoyl-[acyl-carrier protein]:malonyl-CoA C-acyltransferase(decarboxylating, oxoacyl- and enoyl-reducing) (rxn05323_c0), EC 1.3.1.9, 2.3.1.86
   NADH + 2 H+ + (2E)-Tetradecenoyl-[acp] => NAD + Myristoyl-ACP  (cytosol)
   Genes: SYNCC9902_RS01175

30. Hexanoyl-[acyl-carrier protein]:malonyl-CoA C-acyltransferase(decarboxylating, oxoacyl- and enoyl-reducing) (rxn05326_c0), EC 1.3.1.9, 2.3.1.86
   NADH + H+ + (2E)-Hexenoyl-[acp] => NAD + Hexanoyl-ACP  (cytosol)
   Genes: SYNCC9902_RS01175

Genes: SYNCC9902_RS01480, SYNCC9902_RS02325, SYNCC9902_RS00780, SYNCC9902_RS02090, SYNCC9902_RS00155, SYNCC9902_RS01175, SYNCC9902_RS01475, SYNCC9902_RS08815, SYNCC9902_RS03335, SYNCC9902_RS05330